Glycerophospholipid metabolism in Lactococcus garvieae Lg2
Subsystem of KBase model GCF_000269945.1, a genome-scale metabolic model of Lactococcus garvieae Lg2. It holds 86 reactions and 12 genes.
The model file names no subsystems; reactions are grouped by the subsystem or pathway that their identifiers have in BiGG, VMH, KEGG or MetaCyc, so a group may be only a fragment of its pathway.

1. Lysophospholipase L1 (2-acylglycerophosphoethanolamine, n-C16:1) (periplasm), EC 3.1.1.5
   H2O + 1-Acyl-sn-glycero-3-phosphoethanolamine hexadec-9-enoyl ⇌ H+ + Glycerophosphoethanolamine + hexadecenoate  (cytosol)
   Genes: LCGL_RS11090

2. Lysophospholipase L2 (2-acylglycerophosphoethanolamine, n-C12:0), EC 3.1.1.5
   H2O + 2-Acyl-sn-glycero-3-phosphoethanolamine dodecanoyl ⇌ H+ + Glycerophosphoethanolamine + ddca  (cytosol)
   Genes: LCGL_RS11090

3. Lysophospholipase L1 (2-acylglycerophosphoethanolamine, n-C18:1) (periplasm), EC 3.1.1.5
   H2O + L-2-Lysophosphatidylethanolamine ⇌ H+ + Glycerophosphoethanolamine + octadecenoate  (cytosol)
   Genes: LCGL_RS11090

4. Lysophospholipase L2 (2-acylglycerophosphoethanolamine, n-C16:0), EC 3.1.1.5
   H2O + 2-Acyl-sn-glycero-3-phosphoethanolamine (n-C16:0) ⇌ H+ + Palmitate + Glycerophosphoethanolamine  (cytosol)
   Genes: LCGL_RS11090

5. Lysophospholipase L1 (2-acylglycerophosphotidate, n-C16:0) (periplasm), EC 3.1.1.5
   H2O + 1-hexadecanoyl-sn-glycerol 3-phosphate ⇌ 2 H+ + Glycerol-3-phosphate + Palmitate  (cytosol)
   Genes: LCGL_RS11090

6. Lysophospholipase L2 (2-acylglycerophosphotidate, n-C12:0), EC 3.1.1.5
   H2O + 2-dodecanoyl-sn-glycerol 3-phosphate ⇌ 2 H+ + Glycerol-3-phosphate + ddca  (cytosol)
   Genes: LCGL_RS11090

7. Lysophospholipase L1 (2-acylglycerophosphotidate, n-C12:0) (periplasm), EC 3.1.1.5
   H2O + 1-dodecanoyl-sn-glycerol 3-phosphate ⇌ H+ + Glycerol-3-phosphate + ddca  (cytosol)
   Genes: LCGL_RS11090

8. Lysophospholipase L2 (2-acylglycerophosphotidate, n-C18:1), EC 3.1.1.5
   H2O + 2-octadec-11-enoyl-sn-glycerol 3-phosphate ⇌ 2 H+ + Glycerol-3-phosphate + octadecenoate  (cytosol)
   Genes: LCGL_RS11090

9. Lysophospholipase L1 (2-acylglycerophosphotidate, n-C18:1) (periplasm), EC 3.1.1.5
   H2O + 1-octadec-11-enoyl-sn-glycerol 3-phosphate ⇌ 2 H+ + Glycerol-3-phosphate + octadecenoate  (cytosol)
   Genes: LCGL_RS11090

10. sn-Glycerol-3-phosphate:NADP+ 2-oxidoreductase, EC 1.1.1.94
   NADP + Glycerol-3-phosphate ⇌ NADPH + H+ + Glycerone-phosphate  (cytosol)
   Genes: LCGL_RS16660
   KEGG R00844

11. sn-Glycerol-3-phosphate:NAD+ 2-oxidoreductase, EC 1.1.1.8, 1.1.1.94
   NAD + Glycerol-3-phosphate ⇌ NADH + H+ + Glycerone-phosphate  (cytosol)
   Genes: LCGL_RS16660
   KEGG R00842

12. sn-Glycerol-3-phosphate:(acceptor) 2-oxidoreductase, EC 1.1.5.3, 1.1.99.5
   FAD + H+ + Glycerol-3-phosphate ⇌ Glycerone-phosphate + FADH2  (cytosol)
   Genes: LCGL_RS14020
   KEGG R00848

13. glycerol-3-phosphate acyltransferase (C18:0), EC 2.3.1.15
   H+ + Glycerol-3-phosphate + Octadecanoyl-ACP → ACP + 1-octadecanoyl-sn-glycerol 3-phosphate  (cytosol)
   Genes: LCGL_RS16510 and LCGL_RS10240

14. Lysophospholipase L1 (2-acylglycerophosphotidate, n-C18:0) (periplasm), EC 3.1.1.5
   H2O + 1-octadecanoyl-sn-glycerol 3-phosphate ⇌ H+ + Glycerol-3-phosphate + ocdca  (cytosol)
   Genes: LCGL_RS11090

15. Phosphatidylglycerol synthase (n-C16:0), EC 2.7.8.5
   Glycerol-3-phosphate + CDP-1,2-dihexadecanoylglycerol ⇌ CMP + Phosphatidylglycerophosphate dihexadecanoyl  (cytosol)
   Genes: LCGL_RS18500

16. Phosphatidylglycerol synthase (n-C18:1), EC 2.7.8.5
   Glycerol-3-phosphate + CDP-1,2-dioctadec-11-enoylglycerol ⇌ CMP + Phosphatidylglycerophosphate dioctadec-11-enoyl  (cytosol)
   Genes: LCGL_RS18500

17. Lysophospholipase L2 (2-acylglycerophosphotidate, n-C18:0), EC 3.1.1.5
   H2O + 2-octadecanoyl-sn-glycerol 3-phosphate ⇌ 2 H+ + Glycerol-3-phosphate + ocdca  (cytosol)
   Genes: LCGL_RS11090

18. Lysophospholipase L2 (2-acylglycerophosphotidate, n-C16:1), EC 3.1.1.5
   H2O + 2-hexadec-9-enoyl-sn-glycerol 3-phosphate ⇌ 2 H+ + Glycerol-3-phosphate + hexadecenoate  (cytosol)
   Genes: LCGL_RS11090

19. glycerol-3-phosphate acyltransferase (C12:0), EC 2.3.1.15
   Glycerol-3-phosphate + Dodecanoyl-ACP → ACP + 1-dodecanoyl-sn-glycerol 3-phosphate  (cytosol)
   Genes: LCGL_RS16510 and LCGL_RS10240

20. 1-tetradecanoyl-sn-glycerol 3-phosphate O-acyltransferase (n-C12:0), EC 2.3.1.51
   H+ + Dodecanoyl-ACP + 1-dodecanoyl-sn-glycerol 3-phosphate → ACP + 1,2-didodecanoyl-sn-glycerol 3-phosphate  (cytosol)
   Genes: LCGL_RS10350

21. CDP-diacylglycerol synthetase (n-C12:0), EC 2.7.7.41
   CTP + 1,2-didodecanoyl-sn-glycerol 3-phosphate ⇌ PPi + H+ + CDP-1,2-didodecanoylglycerol  (cytosol)
   Genes: LCGL_RS19305

22. Phosphatidylglycerol synthase (n-C12:0), EC 2.7.8.5
   Glycerol-3-phosphate + CDP-1,2-didodecanoylglycerol ⇌ CMP + Phosphatidylglycerophosphate didodecanoyl  (cytosol)
   Genes: LCGL_RS18500

23. diacylglycerol kinase (n-C12:0), EC 2.7.1.107
   ATP + 1,2-Diacyl-sn-glycerol didodecanoyl ⇌ ADP + 1,2-didodecanoyl-sn-glycerol 3-phosphate  (cytosol)
   Genes: LCGL_RS13955

24. Phosphatidylglycerol synthase (n-C18:0), EC 2.7.8.5
   Glycerol-3-phosphate + CDP-1,2-dioctadecanoylglycerol ⇌ CMP + Phosphatidylglycerophosphate dioctadecanoyl  (cytosol)
   Genes: LCGL_RS18500

25. phosphatidylglycerol phosphate phosphatase (n-C18:0), EC 3.1.3.27
   H2O + Phosphatidylglycerophosphate dioctadecanoyl → Phosphate + H+ + Phosphatidylglycerol dioctadecanoyl  (cytosol)

26. Lysophospholipase L2 (2-acylglycerophosphotidate, n-C16:0), EC 3.1.1.5
   H2O + 2-hexadecanoyl-sn-glycerol 3-phosphate ⇌ 2 H+ + Glycerol-3-phosphate + Palmitate  (cytosol)
   Genes: LCGL_RS11090

27. glycerol-3-phosphate acyltransferase (C14:0), EC 2.3.1.15
   Glycerol-3-phosphate + Myristoyl-ACP → ACP + 1-tetradecanoyl-sn-glycerol 3-phosphate  (cytosol)
   Genes: LCGL_RS16510 and LCGL_RS10240

28. 1-tetradecanoyl-sn-glycerol 3-phosphate O-acyltransferase (n-C14:0), EC 2.3.1.51
   H+ + Myristoyl-ACP + 1-tetradecanoyl-sn-glycerol 3-phosphate → ACP + 1,2-ditetradecanoyl-sn-glycerol 3-phosphate  (cytosol)
   Genes: LCGL_RS10350

29. CDP-diacylglycerol synthetase (n-C14:0), EC 2.7.7.41
   CTP + 1,2-ditetradecanoyl-sn-glycerol 3-phosphate ⇌ PPi + H+ + CDP-1,2-ditetradecanoylglycerol  (cytosol)
   Genes: LCGL_RS19305

30. Phosphatidylglycerol synthase (n-C14:0), EC 2.7.8.5
   Glycerol-3-phosphate + CDP-1,2-ditetradecanoylglycerol ⇌ CMP + Phosphatidylglycerophosphate ditetradecanoyl  (cytosol)
   Genes: LCGL_RS18500

31. diacylglycerol kinase (n-C14:0), EC 2.7.1.107
   ATP + 1,2-Diacyl-sn-glycerol ditetradecanoyl ⇌ ADP + 1,2-ditetradecanoyl-sn-glycerol 3-phosphate  (cytosol)
   Genes: LCGL_RS13955

32. Lysophospholipase L1 (2-acylglycerophosphotidate, n-C14:0) (periplasm), EC 3.1.1.5
   H2O + 1-tetradecanoyl-sn-glycerol 3-phosphate ⇌ H+ + Glycerol-3-phosphate + Myristic acid  (cytosol)
   Genes: LCGL_RS11090

33. glycerol-3-phosphate acyltransferase (C18:1), EC 2.3.1.15
   2 H+ + Glycerol-3-phosphate + Octadecenoyl-ACP → ACP + 1-octadec-11-enoyl-sn-glycerol 3-phosphate  (cytosol)
   Genes: LCGL_RS16510 and LCGL_RS10240

34. 1-octadec-7-enoyl-sn-glycerol 3-phosphate O-acyltransferase (n-C18:1), EC 2.3.1.51
   H+ + Octadecenoyl-ACP + 1-octadec-11-enoyl-sn-glycerol 3-phosphate → ACP + 1,2-dioctadec-11-enoyl-sn-glycerol 3-phosphate  (cytosol)
   Genes: LCGL_RS10350

35. diacylglycerol kinase (n-C18:1), EC 2.7.1.107
   ATP + 1,2-Diacyl-sn-glycerol dioctadec-11-enoyl ⇌ ADP + 1,2-dioctadec-11-enoyl-sn-glycerol 3-phosphate  (cytosol)
   Genes: LCGL_RS13955

36. CDP-diacylglycerol synthetase (n-C18:1), EC 2.7.7.41
   CTP + 1,2-dioctadec-11-enoyl-sn-glycerol 3-phosphate ⇌ PPi + H+ + CDP-1,2-dioctadec-11-enoylglycerol  (cytosol)
   Genes: LCGL_RS19305

37. Phosphatidylglycerol synthase (n-C14:1), EC 2.7.8.5
   Glycerol-3-phosphate + CDP-1,2-ditetradec-7-enoylglycerol ⇌ CMP + Phosphatidylglycerophosphate ditetradec-7-enoyl  (cytosol)
   Genes: LCGL_RS18500

38. sn-Glycero-3-phosphoethanolamine glycerophosphohydrolase, EC 3.1.4.2, 3.1.4.46
   H2O + Glycerophosphoethanolamine ⇌ H+ + Glycerol-3-phosphate + Aminoethanol  (cytosol)
   Genes: LCGL_RS10215 and LCGL_RS15960
   KEGG R01470

39. CTP:sn-glycerol-3-phosphate cytidylyltransferase, EC 2.7.7.39
   CTP + Glycerol-3-phosphate ⇌ PPi + CDPglycerol  (cytosol)
   Genes: LCGL_RS16200
   KEGG R00856

40. Lysophospholipase L2 (2-acylglycerophosphotidate, n-C14:0), EC 3.1.1.5
   H2O + 2-tetradecanoyl-sn-glycerol 3-phosphate ⇌ 2 H+ + Glycerol-3-phosphate + Myristic acid  (cytosol)
   Genes: LCGL_RS11090

41. glycerol-3-phosphate acyltransferase (C14:1), EC 2.3.1.15
   2 H+ + Glycerol-3-phosphate + Tetradecenoyl-ACP → ACP + 1-tetradec-7-enoyl-sn-glycerol 3-phosphate  (cytosol)
   Genes: LCGL_RS16510 and LCGL_RS10240

42. Lysophospholipase L1 (2-acylglycerophosphotidate, n-C14:1) (periplasm), EC 3.1.1.5
   H2O + 1-tetradec-7-enoyl-sn-glycerol 3-phosphate → 2 H+ + Glycerol-3-phosphate + tetradecenoate  (cytosol)
   Genes: LCGL_RS11090

43. glycerol-3-phosphate acyltransferase (C16:1), EC 2.3.1.15
   2 H+ + Glycerol-3-phosphate + Hexadecenoyl-ACP → ACP + 1-hexadec-9-enoyl-sn-glycerol 3-phosphate  (cytosol)
   Genes: LCGL_RS16510 and LCGL_RS10240

44. 1-hexadec-7-enoyl-sn-glycerol 3-phosphate O-acyltransferase (n-C16:1), EC 2.3.1.51
   H+ + Hexadecenoyl-ACP + 1-hexadec-9-enoyl-sn-glycerol 3-phosphate → ACP + 1,2-dihexadec-9-enoyl-sn-glycerol 3-phosphate  (cytosol)
   Genes: LCGL_RS10350

45. CDP-diacylglycerol synthetase (n-C16:1), EC 2.7.7.41
   CTP + 1,2-dihexadec-9-enoyl-sn-glycerol 3-phosphate ⇌ PPi + H+ + CDP-1,2-dihexadec-9-enoylglycerol  (cytosol)
   Genes: LCGL_RS19305

46. Phosphatidylglycerol synthase (n-C16:1), EC 2.7.8.5
   Glycerol-3-phosphate + CDP-1,2-dihexadec-9-enoylglycerol ⇌ CMP + Phosphatidylglycerophosphate dihexadec-9-enoyl  (cytosol)
   Genes: LCGL_RS18500

47. diacylglycerol kinase (n-C16:1), EC 2.7.1.107
   ATP + 1,2-Diacyl-sn-glycerol dihexadec-9-enoyl ⇌ ADP + 1,2-dihexadec-9-enoyl-sn-glycerol 3-phosphate  (cytosol)
   Genes: LCGL_RS13955

48. Lysophospholipase L1 (2-acylglycerophosphotidate, n-C16:1) (periplasm), EC 3.1.1.5
   H2O + 1-hexadec-9-enoyl-sn-glycerol 3-phosphate ⇌ 2 H+ + Glycerol-3-phosphate + hexadecenoate  (cytosol)
   Genes: LCGL_RS11090

49. glycerol-3-phosphate acyltransferase (C16:0), EC 2.3.1.15
   2 H+ + Glycerol-3-phosphate + Palmitoyl-ACP → ACP + 1-hexadecanoyl-sn-glycerol 3-phosphate  (cytosol)
   Genes: LCGL_RS16510 and LCGL_RS10240

50. 1-hexadecanoyl-sn-glycerol 3-phosphate O-acyltransferase (n-C16:0), EC 2.3.1.51
   H+ + Palmitoyl-ACP + 1-hexadecanoyl-sn-glycerol 3-phosphate → ACP + 1,2-dihexadecanoyl-sn-glycerol 3-phosphate  (cytosol)
   Genes: LCGL_RS10350

51. diacylglycerol kinase (n-C16:0), EC 2.7.1.107
   ATP + 1,2-Diacyl-sn-glycerol dihexadecanoyl ⇌ ADP + 1,2-dihexadecanoyl-sn-glycerol 3-phosphate  (cytosol)
   Genes: LCGL_RS13955

52. CDP-diacylglycerol synthetase (n-C16:0), EC 2.7.7.41
   CTP + 1,2-dihexadecanoyl-sn-glycerol 3-phosphate ⇌ PPi + H+ + CDP-1,2-dihexadecanoylglycerol  (cytosol)
   Genes: LCGL_RS19305

53. Lysophospholipase L1 (2-acylglycerophosphoglycerol, n-C16:1) (periplasm), EC 3.1.1.5
   H2O + 1-Acyl-sn-glycero-3-phosphoglycerol hexadec-9-enoyl ⇌ H+ + Glycerophosphoglycerol + hexadecenoate  (cytosol)
   Genes: LCGL_RS11090

54. Glycerophosphodiester phosphodiesterase (Glycerophosphoglycerol), EC 3.1.4.46
   H2O + Glycerophosphoglycerol → H+ + Glycerol-3-phosphate + Glycerol  (cytosol)
   Genes: LCGL_RS10215 and LCGL_RS15960

55. Lysophospholipase L2 (2-acylglycerophosphoglycerol, n-C12:0), EC 3.1.1.5
   H2O + 2-Acyl-sn-glycero-3-phosphoglycerol dodecanoyl ⇌ H+ + ddca + Glycerophosphoglycerol  (cytosol)
   Genes: LCGL_RS11090

56. Lysophospholipase L1 (2-acylglycerophosphoethanolamine, n-C12:0) (periplasm), EC 3.1.1.5
   H2O + 1-Acyl-sn-glycero-3-phosphoethanolamine dodecanoyl ⇌ H+ + Glycerophosphoethanolamine + ddca  (cytosol)
   Genes: LCGL_RS11090

57. Lysophospholipase L2 (2-acylglycerophosphoethanolamine, n-C18:1), EC 3.1.1.5
   H2O + 2-Acyl-sn-glycero-3-phosphoethanolamine octadec-11-enoyl ⇌ H+ + Glycerophosphoethanolamine + octadecenoate  (cytosol)
   Genes: LCGL_RS11090

58. Lysophospholipase L2 (2-acylglycerophosphoethanolamine, n-C14:0), EC 3.1.1.5
   H2O + 2-Acyl-sn-glycero-3-phosphoethanolamine tetradecanoyl ⇌ H+ + Glycerophosphoethanolamine + Myristic acid  (cytosol)
   Genes: LCGL_RS11090

59. Lysophospholipase L2 (2-acylglycerophosphoethanolamine, n-C18:0), EC 3.1.1.5
   H2O + 2-Acyl-sn-glycero-3-phosphoethanolamine (n-C18:0) ⇌ H+ + Glycerophosphoethanolamine + ocdca  (cytosol)
   Genes: LCGL_RS11090

60. Lysophospholipase L1 (2-acylglycerophosphoethanolamine, n-C14:0) (periplasm), EC 3.1.1.5
   H2O + 1-Acyl-sn-glycero-3-phosphoethanolamine tetradecanoyl ⇌ H+ + Glycerophosphoethanolamine + Myristic acid  (cytosol)
   Genes: LCGL_RS11090

61. Lysophospholipase L1 (2-acylglycerophosphoethanolamine, n-C16:0) (periplasm), EC 3.1.1.5
   H2O + 1-Acyl-sn-glycero-3-phosphoethanolamine hexadecanoyl ⇌ H+ + Palmitate + Glycerophosphoethanolamine  (cytosol)
   Genes: LCGL_RS11090

62. Lysophospholipase L1 (2-acylglycerophosphoglycerol, n-C16:0) (periplasm), EC 3.1.1.5
   H2O + 1-Acyl-sn-glycero-3-phosphoglycerol hexadecanoyl ⇌ H+ + Palmitate + Glycerophosphoglycerol  (cytosol)
   Genes: LCGL_RS11090

63. Lysophospholipase L2 (2-acylglycerophosphoglycerol, n-C16:0), EC 3.1.1.5
   H2O + 2-Acyl-sn-glycero-3-phosphoglycerol hexadecanoyl ⇌ H+ + Palmitate + Glycerophosphoglycerol  (cytosol)
   Genes: LCGL_RS11090

64. Lysophospholipase L1 (2-acylglycerophosphoglycerol, n-C18:0) (periplasm), EC 3.1.1.5
   H2O + 1-Acyl-sn-glycero-3-phosphoglycerol octadecanoyl ⇌ H+ + ocdca + Glycerophosphoglycerol  (cytosol)
   Genes: LCGL_RS11090

65. Lysophospholipase L2 (2-acylglycerophosphoglycerol, n-C18:0), EC 3.1.1.5
   H2O + 2-Acyl-sn-glycero-3-phosphoglycerol octadecanoyl ⇌ H+ + ocdca + Glycerophosphoglycerol  (cytosol)
   Genes: LCGL_RS11090

66. Phospholipase A2 (phosphatidylethanolamine, n-C18:0) (periplasm), EC 3.1.1.4
   3 H+ + ocdca + L-2-Lysophosphatidylethanolamine → H2O + phosphatidylethanolamine dioctadecanoyl  (cytosol)

67. Lysophospholipase L1 (2-acylglycerophosphoglycerol, n-C14:1) (periplasm), EC 3.1.1.5
   H2O + 1-Acyl-sn-glycero-3-phosphoglycerol tetradec-7-enoyl ⇌ H+ + Glycerophosphoglycerol + tetradecenoate  (cytosol)
   Genes: LCGL_RS11090

68. Lysophospholipase L2 (2-acylglycerophosphoglycerol, n-C14:0), EC 3.1.1.5
   H2O + 2-Acyl-sn-glycero-3-phosphoglycerol tetradecanoyl ⇌ H+ + Glycerophosphoglycerol + Myristic acid  (cytosol)
   Genes: LCGL_RS11090

69. Lysophospholipase L2 (2-acylglycerophosphoglycerol, n-C18:1), EC 3.1.1.5
   H2O + 2-Acyl-sn-glycero-3-phosphoglycerol octadec-11-enoyl ⇌ H+ + Glycerophosphoglycerol + octadecenoate  (cytosol)
   Genes: LCGL_RS11090

70. Lysophospholipase L1 (2-acylglycerophosphoglycerol, n-C12:0) (periplasm), EC 3.1.1.5
   H2O + 1-Acyl-sn-glycero-3-phosphoglycerol dodecanoyl ⇌ H+ + ddca + Glycerophosphoglycerol  (cytosol)
   Genes: LCGL_RS11090

71. Lysophospholipase L1 (2-acylglycerophosphoglycerol, n-C14:0) (periplasm), EC 3.1.1.5
   H2O + 1-Acyl-sn-glycero-3-phosphoglycerol tetradecanoyl ⇌ H+ + Glycerophosphoglycerol + Myristic acid  (cytosol)
   Genes: LCGL_RS11090

72. Lysophospholipase L1 (2-acylglycerophosphoglycerol, n-C18:1) (periplasm), EC 3.1.1.5
   H2O + 1-Acyl-sn-glycero-3-phosphoglycerol octadec-11-enoyl ⇌ H+ + Glycerophosphoglycerol + octadecenoate  (cytosol)
   Genes: LCGL_RS11090

73. Lysophospholipase L2 (2-acylglycerophosphoglycerol, n-C16:1), EC 3.1.1.5
   H2O + 2-Acyl-sn-glycero-3-phosphoglycerol hexadec-9-enoyl ⇌ H+ + Glycerophosphoglycerol + hexadecenoate  (cytosol)
   Genes: LCGL_RS11090

74. Lysophospholipase L2 (2-acylglycerophosphoethanolamine, n-C16:1), EC 3.1.1.5
   H2O + 2-Acyl-sn-glycero-3-phosphoethanolamine hexadec-9-enoyl ⇌ H+ + Glycerophosphoethanolamine + hexadecenoate  (cytosol)
   Genes: LCGL_RS11090

75. Lysophospholipase L1 (2-acylglycerophosphoethanolamine, n-C14:1) (periplasm), EC 3.1.1.5
   H2O + 1-Acyl-sn-glycero-3-phosphoethanolamine tetradec-7-enoyl ⇌ H+ + Glycerophosphoethanolamine + tetradecenoate  (cytosol)
   Genes: LCGL_RS11090

76. 1-tetradec-7-enoyl-sn-glycerol 3-phosphate O-acyltransferase (n-C14:1), EC 2.3.1.51
   H+ + Tetradecenoyl-ACP + 1-tetradec-7-enoyl-sn-glycerol 3-phosphate → ACP + 1,2-ditetradec-7-enoyl-sn-glycerol 3-phosphate  (cytosol)
   Genes: LCGL_RS10350

77. diacylglycerol kinase (n-C14:1), EC 2.7.1.107
   ATP + 1,2-Diacyl-sn-glycerol ditetradec-7-enoyl ⇌ ADP + 1,2-ditetradec-7-enoyl-sn-glycerol 3-phosphate  (cytosol)
   Genes: LCGL_RS13955

78. CDP-diacylglycerol synthetase (n-C14:1), EC 2.7.7.41
   CTP + 1,2-ditetradec-7-enoyl-sn-glycerol 3-phosphate ⇌ PPi + H+ + CDP-1,2-ditetradec-7-enoylglycerol  (cytosol)
   Genes: LCGL_RS19305

79. 1-octadecanoyl-sn-glycerol 3-phosphate O-acyltransferase (n-C18:0), EC 2.3.1.51
   2 H+ + Octadecanoyl-ACP + 1-octadecanoyl-sn-glycerol 3-phosphate → ACP + 1,2-dioctadecanoyl-sn-glycerol 3-phosphate  (cytosol)
   Genes: LCGL_RS10350

80. CDP-diacylglycerol synthetase (n-C18:0), EC 2.7.7.41
   CTP + 1,2-dioctadecanoyl-sn-glycerol 3-phosphate ⇌ PPi + H+ + CDP-1,2-dioctadecanoylglycerol  (cytosol)
   Genes: LCGL_RS19305

81. diacylglycerol kinase (n-C18:0), EC 2.7.1.107
   ATP + 1,2-Diacyl-sn-glycerol dioctadecanoyl ⇌ ADP + 1,2-dioctadecanoyl-sn-glycerol 3-phosphate  (cytosol)
   Genes: LCGL_RS13955

82. sn-Glycero-3-phosphocholine glycerophosphohydrolase, EC 3.1.4.2, 3.1.4.46
   H2O + Glycerophosphocholine → H+ + Glycerol-3-phosphate + Choline  (cytosol)
   Genes: LCGL_RS10215 and LCGL_RS15960
   KEGG R01030

83. Lysophospholipase L2 (2-acylglycerophosphoglycerol, n-C14:1), EC 3.1.1.5
   H2O + 2-Acyl-sn-glycero-3-phosphoglycerol tetradec-7-enoyl → H+ + Glycerophosphoglycerol + tetradecenoate  (cytosol)
   Genes: LCGL_RS11090

84. Lysophospholipase L2 (2-acylglycerophosphoethanolamine, n-C14:1), EC 3.1.1.5
   H2O + 2-Acyl-sn-glycero-3-phosphoethanolamine tetradec-7-enoyl → H+ + Glycerophosphoethanolamine + tetradecenoate  (cytosol)
   Genes: LCGL_RS11090

85. Lysophospholipase L1 (2-acylglycerophosphoethanolamine, n-C18:0) (periplasm), EC 3.1.1.5
   H2O + H+ + L-2-Lysophosphatidylethanolamine → Glycerophosphoethanolamine + ocdca  (cytosol)
   Genes: LCGL_RS11090

86. Lysophospholipase L2 (2-acylglycerophosphotidate, n-C14:1), EC 3.1.1.5
   H2O + 2-tetradec-7-enoyl-sn-glycerol 3-phosphate → 2 H+ + Glycerol-3-phosphate + tetradecenoate  (cytosol)
   Genes: LCGL_RS11090

Genes: LCGL_RS11090, LCGL_RS10350, LCGL_RS13955, LCGL_RS19305, LCGL_RS10215, LCGL_RS15960, LCGL_RS16660, LCGL_RS16510, LCGL_RS10240, LCGL_RS18500, LCGL_RS14020, LCGL_RS16200